GCA_000018045.1 (dienerlab/2026_strain_course): methylglyoxal degradation I
Organism: an organism or community that the file does not name
3 reactions and 4 genes.

- H2O + (R)-S-Lactoylglutathione → H+ + GSH + D-Lactate in the cytosol. (R)-S-Lactoylglutathione hydrolase (EC 3.1.2.6), encoded by CP000822_1_1772 or CP000822_1_2475 or CP000822_1_526.
- (R)-S-Lactoylglutathione ⇌ GSH + 2-Oxopropanal in the cytosol. (R)-S-Lactoylglutathione methylglyoxal-lyase (isomerizing) (EC 4.4.1.5), encoded by CP000822_1_1385.
- H2O + S-(2-Hydroxyacyl)glutathione → GSH + 2-Hydroxy carboxylate in the cytosol. S-(2-Hydroxyacyl)glutathione hydrolase (EC 3.1.2.6), encoded by CP000822_1_1772 or CP000822_1_2475 or CP000822_1_526.